3,4,6-trichlorocatechol degradation in an organism or community that the file does not name
Subsystem of GCA_042849935.1 (dienerlab/2026_strain_course), a genome-scale metabolic model of an organism or community that the file does not name. It holds 3 reactions and 2 genes.

1. 3-oxoadipate:NAD+ oxidoreductase, EC 1.3.1.32
   H+ + NADH + Maleylacetate → NAD + 3-Oxoadipate  (cytosol)
   Genes: BAABZL010000001_1_3735 or BAABZL010000001_1_5798
   KEGG R02988; MetaNetX MNXR107871

2. 3-oxoadipate:NADP+ oxidoreductase, EC 1.3.1.32
   H+ + NADPH + Maleylacetate → NADP + 3-Oxoadipate  (cytosol)
   Genes: BAABZL010000001_1_3735 or BAABZL010000001_1_5798
   KEGG R02989; MetaNetX MNXR107872

3. maleylacetate reductase, EC 1.3.1.32
   H+ + NADH + 5-Methylmaleylacetate → NAD + 2-Methyl-3-oxoadipate  (cytosol)
   Genes: BAABZL010000001_1_3735 or BAABZL010000001_1_5798

Genes: BAABZL010000001_1_3735, BAABZL010000001_1_5798